AGORA 1.03 Fusobacterium nucleatum subsp. animalis 7_1: Nucleotide salvage pathway
Organism: Fusobacterium nucleatum subsp. animalis 7_1
4 reactions and 5 genes.

1. Adenine Phosphoribosyltransferase, EC 2.4.2.7, 2.4.2.8
   Adenine + 5-Phospho-alpha-D-ribose 1-diphosphate -> AMP + Diphosphate  (cytosol)
   Genes: 457405.3.peg.1764 or 457405.3.peg.2258

2. Guanine Phosphoribosyltransferase, EC 2.4.2.22, 2.4.2.7, 2.4.2.8
   Guanine + 5-Phospho-alpha-D-ribose 1-diphosphate -> GMP + Diphosphate  (cytosol)
   Genes: 457405.3.peg.285

3. Hypoxanthine Phosphoribosyltransferase (Hypoxanthine), EC 2.4.2.8
   Hypoxanthine + 5-Phospho-alpha-D-ribose 1-diphosphate -> IMP + Diphosphate  (cytosol)
   Genes: 457405.3.peg.285

4. uracil phosphoribosyltransferase, EC 2.4.2.9
   5-Phospho-alpha-D-ribose 1-diphosphate + uracil -> Diphosphate + UMP  (cytosol)
   Genes: 457405.3.peg.1820 or (457405.3.peg.1820 and 457405.3.peg.892)

Genes: 457405.3.peg.1764, 457405.3.peg.2258, 457405.3.peg.285, 457405.3.peg.1820, 457405.3.peg.892